One subsystem of AGORA2 Escherichia coli O111 H8 str CVM9570, a genome-scale metabolic model of Escherichia coli O111 H8 str CVM9570, version 2.01: 23 reactions and 17 genes.

1. Carbamoyl-Phosphate Synthase (Glutamine-Hydrolysing), EC 6.3.5.5
   2 ATP + L-glutamine + Water + Bicarbonate => 2 ADP + Carbamoyl phosphate + L-glutamate + 2 proton + hydrogenphosphate  (cytosol)
   Genes: 1165945.3.2647_4.peg or 1165945.3.2648_1.peg
   Rhea 18636; KEGG R00575; MetaNetX MNXR96485

2. aspartate carbamoyltransferase, EC 2.1.3.2
   L-aspartate + Carbamoyl phosphate => N-Carbamoyl-L-aspartate + proton + hydrogenphosphate  (cytosol)
   Genes: 1165945.3.1097_5.peg
   Rhea 20016; KEGG R01397; MetaNetX MNXR96080

3. Dihydroorotase, EC 3.5.2.3
   (S)-dihydroorotate + Water <=> N-Carbamoyl-L-aspartate + proton  (cytosol)
   Genes: 1165945.3.5340_6.peg
   Rhea 24299; KEGG R01993; MetaNetX MNXR97428

4. CTP Synthase (Glutamine), EC 6.3.4.2
   ATP + L-glutamine + Water + UTP => ADP + CTP + L-glutamate + 2 proton + hydrogenphosphate  (cytosol)
   Genes: 1165945.3.777_19.peg
   Rhea 26429; KEGG R00573; MetaNetX MNXR96945

5. dihydoorotic acid dehydrogenase (quinone8), EC 1.3.5.2
   (S)-dihydroorotate + Ubiquinone-8 => Orotate + Ubiquinol-8  (cytosol)
   Genes: 1165945.3.2452_12.peg
   MetaNetX MNXR68704

6. Orotidine-5-phosphate pyrophosphate phosphoribosyltransferase, EC 2.4.2.10
   Orotate + 5-Phospho-alpha-D-ribose 1-diphosphate => Orotidine 5-phosphate + Diphosphate  (cytosol)
   Genes: 1165945.3.3354_13.peg
   MetaNetX MNXR69599

7. Orotidine-5-Phosphate Decarboxylase, EC 4.1.1.23
   proton + Orotidine 5-phosphate => Carbon dioxide + UMP  (cytosol)
   Genes: 1165945.3.4154_14.peg
   Rhea 11599; KEGG R00965; MetaNetX MNXR102190

8. dihydroorotic acid (menaquinone-8), EC 1.3.5.2
   (S)-dihydroorotate + Menaquinone 8 => Menaquinol 8 + Orotate  (cytosol)
   Genes: 1165945.3.2452_12.peg
   MetaNetX MNXR26702

9. Uridine Kinase (ATP:Uridine), EC 2.7.1.213, 2.7.1.48
   ATP + Uridine => ADP + proton + UMP  (cytosol)
   Genes: BD98_RS27710
   KEGG R00964; MetaNetX MNXR105162

10. cytidine kinase (dCTP:Cytidine), EC 2.7.1.48
   Cytidine + dCTP => CMP + dCDP + proton  (cytosol)
   Genes: BD98_RS27710
   MetaNetX MNXR73903

11. cytidine kinase (dUTP:Cytidine), EC 2.7.1.48
   Cytidine + dUTP => CMP + dUDP + proton  (cytosol)
   Genes: BD98_RS27710
   MetaNetX MNXR73904

12. cytidine kinase (dATP:Cytidine), EC 2.7.1.48
   Cytidine + dATP => CMP + dADP + proton  (cytosol)
   Genes: BD98_RS27710
   MetaNetX MNXR59265

13. cytidine kinase (dGTP:Cytidine), EC 2.7.1.48
   Cytidine + dGTP => CMP + dGDP + proton  (cytosol)
   Genes: BD98_RS27710
   MetaNetX MNXR73843

14. cytidine kinase (dTTP:Cytidine), EC 2.7.1.48
   Cytidine + dTTP => CMP + dTDP + proton  (cytosol)
   Genes: BD98_RS27710
   MetaNetX MNXR73844

15. uridine kinase (GTP:Uridine), EC 2.7.1.48
   GTP + Uridine => GDP + proton + UMP  (cytosol)
   Genes: BD98_RS27710
   KEGG R00968; MetaNetX MNXR105163

16. uridine kinase (ITP:Uridine), EC 2.7.1.48
   ITP(3-) + Uridine => proton + IDP(3-) + UMP  (cytosol)
   Genes: BD98_RS27710
   KEGG R00970; MetaNetX MNXR105164

17. uridine kinase (UTP:Uridine), EC 2.7.1.48
   Uridine + UTP => proton + UDP + UMP  (cytosol)
   Genes: BD98_RS27710
   MetaNetX MNXR73712

18. uridine kinase (dCTP:Uridine), EC 2.7.1.48
   dCTP + Uridine => dCDP + proton + UMP  (cytosol)
   Genes: BD98_RS27710
   MetaNetX MNXR73895

19. uridine kinase (dUTP:Uridine), EC 2.7.1.48
   dUTP + Uridine => dUDP + proton + UMP  (cytosol)
   Genes: BD98_RS27710
   MetaNetX MNXR73896

20. uridine kinase (dATP:Uridine), EC 2.7.1.48
   dATP + Uridine => dADP + proton + UMP  (cytosol)
   Genes: BD98_RS27710
   MetaNetX MNXR59266

21. uridine kinase (dGTP:Uridine), EC 2.7.1.48
   dGTP + Uridine => dGDP + proton + UMP  (cytosol)
   Genes: BD98_RS27710
   MetaNetX MNXR73814

22. uridine kinase (dTTP:Uridine), EC 2.7.1.48
   dTTP + Uridine => dTDP + proton + UMP  (cytosol)
   Genes: BD98_RS27710
   MetaNetX MNXR73845

23. yUMP synthetase, EC 4.2.1.70
   alpha-D-Ribose 5-phosphate + uracil <=> Water + Pseudouridine 5-phosphate  (cytosol)
   Genes: (BD98_RS29615 and BD98_RS07100) or (BD98_RS27675 and BD98_RS22645 and BD98_RS14630 and BD98_RS03590 and BD98_RS13625 and BD98_RS03300)
   MetaNetX MNXR70083

Genes: 1165945.3.1097_5.peg, 1165945.3.2647_4.peg, 1165945.3.2648_1.peg, 1165945.3.777_19.peg, 1165945.3.2452_12.peg, 1165945.3.5340_6.peg, 1165945.3.4154_14.peg, 1165945.3.3354_13.peg, BD98_RS27710, BD98_RS29615, BD98_RS07100, BD98_RS27675, BD98_RS22645, BD98_RS14630, BD98_RS03590, BD98_RS13625, BD98_RS03300

Subsystem: Pyrimidine synthesis